One subsystem of SRR9222463.asm1 (Gibbons-Lab/2021_microbiome_course_data), a genome-scale metabolic model of an organism or community that the file does not name: 12 reactions and 10 genes.
The model file names no subsystems; reactions are grouped by the subsystem or pathway that their identifiers have in BiGG, VMH, KEGG or MetaCyc, so a group may be only a fragment of its pathway.

reaction | equation | compartment | EC | gene rule | PMID
DGTP:pyruvate 2-O-phosphotransferase, cytosol | DGDP + H+ + Phosphoenolpyruvate -> DGTP + Pyruvate | cytosol | 2.7.1.40 | k79_12_8 | -
ANTDR | ATP + Reduced FMN -> DATP + FMN C17H19N4O9P + H2O | cytosol | - | k79_27_38 | -
AP3S | ADP + ATP + 4 H+ -> P1,P3-Bis(5-adenosyl) triphosphate + Diphosphate | cytosol | - | k79_185_18 | -
TPHAP | H2O + P1,P3-Bis(5-adenosyl) triphosphate -> ADP + AMP + 5 H+ | cytosol | - | - | -
Deoxyadenosine kinase | ATP + Deoxyadenosine -> ADP + DAMP + H+ | cytosol | 2.7.1.145, 2.7.1.74, 2.7.1.76 | k79_13_19 or k79_171_20 | -
Deoxyguanosine kinase | ATP + Deoxyguanosine -> ADP + DGMP + H+ | cytosol | 2.7.1.113, 2.7.1.145, 2.7.1.74 | k79_13_18 or k79_171_20 or k79_96_11 | -
GDPDPKE | ATP + GTP + 6 H+ -> AMP + PppGpp | cytosol | - | k79_109_3 or k79_142_71 | -
GDTPR | H2O + PppGpp -> 8 H+ + Phosphate + Guanosine 3',5'-bis(diphosphate) | cytosol | - | k79_109_3 or k79_76_33 | -
PPGPPDPE | H2O + PppGpp -> GTP + 7 H+ + Diphosphate | cytosol | - | k79_142_71 | -
R1PI | 2-Deoxy-D-ribose 1-phosphate + 2 H+ <-> 2-deoxy-alpha-D-ribose 1-phosphate | cytosol | - | - | -
RNTR2_2 | Reduced FMN + GTP -> DGTP + FMN C17H19N4O9P + H2O | cytosol | - | k79_27_38 | -
DATP:pyruvate O2-phosphotransferase Purine metabolism EC:2.7.1.40 | DADP + H+ + Phosphoenolpyruvate -> DATP + Pyruvate | cytosol | 2.7.1.40 | k79_12_8 | -

Subsystem: Purine metabolism